One subsystem of modelPP_PH20 (edkerk/pcSecYeastSpecies), a genome-scale metabolic model of Komagataella phaffii GS115: 6212 reactions and 186 genes (part 26 of 31).
The model file names no subsystems; reactions are grouped by the subsystem or pathway that their identifiers have in BiGG, VMH, KEGG or MetaCyc, so a group may be only a fragment of its pathway.

- 2 H2O [cytoplasm] + 2 GTP [cytoplasm] + PAS_chr4_0953_GPI_G6_mature [Golgi] => 2 H+ [cytoplasm] + 2 Phosphate [cytoplasm] + 2 GDP [cytoplasm] + PAS_chr4_0953_GPI_G6_mature_COPI_G1 [cytoplasm]. PAS chr4 0953 GPI G6 mature GLER COPI formation Arf1p Gea2p Rer1p Erd2p Cop1p Sec26p Sec27p Sec21p Ret2p Sec28p Ret3p, no gene assigned.
- PAS_chr4_0953_GPI_G6_mature_COPI_G1 [cytoplasm] => PAS_chr4_0953_mature [endoplasmic reticulum]. PAS chr4 0953 GPI G6 mature GLER COPI uncoating and fission Rer1p Ret2p Cop1p Sec27p Sec21p Bet1p, no gene assigned.
- PAS_chr4_0953_mature [endoplasmic reticulum] => PAS_chr4_0953_folding [endoplasmic reticulum membrane]. PAS_chr4_0953_GPI_G6_mature_GLER3_final demand, no gene assigned.
- PAS_chr4_0953_folding [endoplasmic reticulum membrane] => C22STDSx_no_1_fwd_complex [cytoplasm]. C22STDSx_no_1_fwd_complex_formation, no gene assigned.
- PAS_chr4_0953_folding [endoplasmic reticulum membrane] => LNS14DMx_no_2_fwd_complex [cytoplasm]. LNS14DMx_no_2_fwd_complex_formation, no gene assigned.
- PAS_chr4_0953_folding [endoplasmic reticulum membrane] => SQLErx_no_2_fwd_complex [cytoplasm]. SQLErx_no_2_fwd_complex_formation, no gene assigned.
- PAS_chr4_0960_peptide [cytoplasm] => PAS_chr4_0960_peptide [mitochondrion]. Importing PAS_chr4_0960 into m, no gene assigned.
- PAS_chr4_0960_subunit [mitochondrion] => PAS_chr4_0960_subunit [cytoplasm]. export PAS_chr4_0960 subunit from m, no gene assigned.
- 14 H2O [cytoplasm] + 14 ATP [cytoplasm] + PAS_chr4_0994_translocate_3 [cytoplasm] => 14 H+ [cytoplasm] + 14 Phosphate [cytoplasm] + 14 ADP [cytoplasm] + PAS_chr4_0994 [endoplasmic reticulum]. PAS_chr4_0994_Post_translation_PSTA_sec_BIP_NEFS_complex, no gene assigned.
- H2O [cytoplasm] + PAS_chr4_0994_translocate_3 [cytoplasm] => PAS_chr4_0994 [endoplasmic reticulum] + PAS_chr4_0994_sp [endoplasmic reticulum]. PAS_chr4_0994_Signal peptidase, no gene assigned.
- PAS_chr4_0994_sp [endoplasmic reticulum] => PAS_chr4_0994_sp [cytoplasm]. PAS_chr4_0994_export sp to cytosol, no gene assigned.
- 8 Ubiquitin_for_Transfer [cytoplasm] + PAS_chr4_0994_M9_misf_G5 [endoplasmic reticulum] => 8 Ubiquitin [cytoplasm] + PAS_chr4_0994_M9_misf_G6 [cytoplasm]. PAS_chr4_0994_M9_Survaliancecplx formation of misfoled protein_Yos9p_Hrd1p_Hrd3p, no gene assigned.
- PAS_chr4_0994_M9_misf_G6 [cytoplasm] => 4 N-Acetyl-D-glucosamine 1-phosphate [cytoplasm] + 14 D-Mannose [endoplasmic reticulum] + PAS_chr4_0994_misfolding [cytoplasm]. PAS chr4 0994 M9 ERAD sec Dsk2p Rad23p Png1p Uba1p complex, no gene assigned.
- PAS_chr4_0994_M8_COP_coated [endoplasmic reticulum] => PAS_chr4_0994_M8_COP_coated [cytoplasm]. PAS_chr4_0994_M8_COPII_common_ERGLA_Sec12p_Sar1p_Sec23p_Sec24p_Erv29p COPII formation, no gene assigned.
- H2O [cytoplasm] + GTP [cytoplasm] + PAS_chr4_0994_M8_COP_coated [cytoplasm] => H+ [cytoplasm] + Phosphate [cytoplasm] + GDP [cytoplasm] + PAS_chr4_0994_M8 [Golgi]. PAS_chr4_0994_M8_COPII_common_ERGLA_Ypt1p_Uso1p_Bet3p_Bet5p_Trs20p_Trs23p_Trs31p_Trs33p COPII fusion, no gene assigned.
- PAS_chr4_0994_M8_GNG_G4_mature [Golgi] => PAS_chr4_0994_folding [cytoplasm]. PAS chr4 0994 M8 GNG G4 mature transportFromGolgiToOthercompartment, no gene assigned.
- PAS_chr4_0650_folding [cytoplasm] + PAS_chr3_0509_folding [cytoplasm] + PAS_chr4_0322_folding [cytoplasm] + PAS_chr3_0534_folding [cytoplasm] + PAS_chr1-4_0134_folding [cytoplasm] + PAS_chr1-4_0210_folding [cytoplasm] => sec_SRPC_complex [endoplasmic reticulum membrane]. sec_SRPC_complex_formation, no gene assigned.
- PAS_chr4_0552_folding [cytoplasm] + PAS_chr2-2_0066_folding [cytoplasm] + PAS_chr1-4_0091_folding [mitochondrion] => sec_Ssa1_Ydj1_Snl1_complex [endoplasmic reticulum membrane]. sec_Ssa1_Ydj1_Snl1_complex_formation, no gene assigned.
- PAS_chr2-1_0892_folding [cytoplasm] + PAS_chr2-2_0445_folding [nucleus] + PAS_chr1-3_0053_folding [cytoplasm] + PAS_chr3_0856_folding [cytoplasm] => sec_Dsk2p_Rad23p_Png1p_Uba1p_complex [cytoplasm]. sec_Dsk2p_Rad23p_Png1p_Uba1p_complex_formation, no gene assigned.
- PAS_chr2-1_0892_folding [cytoplasm] + PAS_chr2-2_0445_folding [nucleus] + PAS_chr3_0856_folding [cytoplasm] => sec_Dsk2p_Rad23p_Uba1p_complex [cytoplasm]. sec_Dsk2p_Rad23p_Uba1p_complex_formation, no gene assigned.
- AT250_GQ_6800866_peptide [cytoplasm] => AT250_GQ_6800866_peptide [endoplasmic reticulum]. Importing AT250_GQ_6800866 into er, no gene assigned.
- AT250_GQ_6800866_subunit [endoplasmic reticulum] => AT250_GQ_6800866_subunit [cytoplasm]. export AT250_GQ_6800866 subunit from er, no gene assigned.
- AT250_GQ_6801396_peptide [cytoplasm] => AT250_GQ_6801396_peptide [nucleus]. Importing AT250_GQ_6801396 into n, no gene assigned.
- AT250_GQ_6801396_subunit [nucleus] => AT250_GQ_6801396_subunit [cytoplasm]. export AT250_GQ_6801396 subunit from n, no gene assigned.
- AT250_GQ_6804378_peptide [cytoplasm] => AT250_GQ_6804378_peptide [endoplasmic reticulum membrane]. Importing AT250_GQ_6804378 into erm, no gene assigned.
- AT250_GQ_6804378_subunit [endoplasmic reticulum membrane] => AT250_GQ_6804378_subunit [cytoplasm]. export AT250_GQ_6804378 subunit from erm, no gene assigned.
- H2O [cytoplasm] + AT250_GQ_6805290_translocate_3 [cytoplasm] => AT250_GQ_6805290 [endoplasmic reticulum] + AT250_GQ_6805290_sp [endoplasmic reticulum]. AT250_GQ_6805290 Signal peptidase, no gene assigned.
- AT250_GQ_6805290_sp [endoplasmic reticulum] => AT250_GQ_6805290_sp [cytoplasm]. AT250_GQ_6805290_export sp to cytosol, no gene assigned.
- 8 Ubiquitin_for_Transfer [cytoplasm] + AT250_GQ_6805290_M9_misf_G5 [endoplasmic reticulum] => 8 Ubiquitin [cytoplasm] + AT250_GQ_6805290_M9_misf_G6 [cytoplasm]. AT250 GQ 6805290 M9 ERADM sec Sbh1p Sss1p Ssh1p Cdc48p Ubx2p Ufd1p Npl4p complex, no gene assigned.
- AT250_GQ_6805290_M9_misf_G6 [cytoplasm] => 16 N-Acetyl-D-glucosamine 1-phosphate [cytoplasm] + 56 D-Mannose [endoplasmic reticulum] + AT250_GQ_6805290_misfolding [cytoplasm]. AT250 GQ 6805290 M9 ERAD sec Dsk2p Rad23p Png1p Uba1p complex, no gene assigned.
- AT250_GQ_6805290_M8_COP_coated [endoplasmic reticulum] => AT250_GQ_6805290_M8_COP_coated [cytoplasm]. AT250_GQ_6805290_M8_COPII_common_ERGLA_Sec12p_Sar1p_Sec23p_Sec24p_Erv29p COPII formation, no gene assigned.
- H2O [cytoplasm] + GTP [cytoplasm] + AT250_GQ_6805290_M8_COP_coated [cytoplasm] => H+ [cytoplasm] + Phosphate [cytoplasm] + GDP [cytoplasm] + AT250_GQ_6805290_M8 [Golgi]. AT250_GQ_6805290_M8_COPII_common_ERGLA_Ypt1p_Uso1p_bug1p_Bet3p_Bet5p_Trs20p_Trs23p_Trs31p_Trs33p COPII fusion, no gene assigned.
- 2 H2O [cytoplasm] + 2 GTP [cytoplasm] + AT250_GQ_6805290_M8_GNG_G4_mature [Golgi] => 2 H+ [cytoplasm] + 2 Phosphate [cytoplasm] + 2 GDP [cytoplasm] + AT250_GQ_6805290_M8_GNG_G4_mature_COPI_G1 [cytoplasm]. AT250 GQ 6805290 M8 GNG G4 mature GLER COPI formation Arf1p Gea2p Rer1p Erd2p Cop1p Sec26p Sec27p Sec21p Ret2p Sec28p Ret3p, no gene assigned.
- AT250_GQ_6805290_M8_GNG_G4_mature_COPI_G1 [cytoplasm] => AT250_GQ_6805290_mature [endoplasmic reticulum]. AT250 GQ 6805290 M8 GNG G4 mature GLER COPI uncoating and fission Rer1p Ret2p Cop1p Sec27p Sec21p Bet1p, no gene assigned.
- AT250_GQ_6805290_mature [endoplasmic reticulum] => AT250_GQ_6805290_folding [endoplasmic reticulum membrane]. AT250_GQ_6805290_M8_GNG_G4_mature_GLER3_final demand, no gene assigned.
- 23 H2O [cytoplasm] + 23 ATP [cytoplasm] + PAS_FragB_0027_translocate_3 [cytoplasm] => 23 H+ [cytoplasm] + 23 Phosphate [cytoplasm] + 23 ADP [cytoplasm] + PAS_FragB_0027 [endoplasmic reticulum]. PAS_FragB_0027_Post_translation_PSTA_sec_BIP_NEFS_complex, no gene assigned.
- H2O [cytoplasm] + PAS_FragB_0027_translocate_3 [cytoplasm] => PAS_FragB_0027 [endoplasmic reticulum] + PAS_FragB_0027_sp [endoplasmic reticulum]. PAS_FragB_0027_Signal peptidase, no gene assigned.
- PAS_FragB_0027_sp [endoplasmic reticulum] => PAS_FragB_0027_sp [cytoplasm]. PAS_FragB_0027_export sp to cytosol, no gene assigned.
- 8 Ubiquitin_for_Transfer [cytoplasm] + PAS_FragB_0027_M9_misf_G5 [endoplasmic reticulum] => 8 Ubiquitin [cytoplasm] + PAS_FragB_0027_M9_misf_G6 [cytoplasm]. PAS_FragB_0027_M9_Survaliancecplx formation of misfoled protein_Yos9p_Hrd1p_Hrd3p, no gene assigned.
- PAS_FragB_0027_M9_misf_G6 [cytoplasm] => 2 N-Acetyl-D-glucosamine 1-phosphate [cytoplasm] + 7 D-Mannose [endoplasmic reticulum] + PAS_FragB_0027_misfolding [cytoplasm]. PAS FragB 0027 M9 ERAD sec Dsk2p Rad23p Png1p Uba1p complex, no gene assigned.
- PAS_FragB_0027_M8_COP_coated [endoplasmic reticulum] => PAS_FragB_0027_M8_COP_coated [cytoplasm]. PAS_FragB_0027_M8_COPII_common_ERGLA_Sec12p_Sar1p_Sec23p_Sec24p_Erv29p COPII formation, no gene assigned.
- H2O [cytoplasm] + GTP [cytoplasm] + PAS_FragB_0027_M8_COP_coated [cytoplasm] => H+ [cytoplasm] + Phosphate [cytoplasm] + GDP [cytoplasm] + PAS_FragB_0027_M8 [Golgi]. PAS_FragB_0027_M8_COPII_common_ERGLA_Ypt1p_Uso1p_Bet3p_Bet5p_Trs20p_Trs23p_Trs31p_Trs33p COPII fusion, no gene assigned.
- 15 H2O [cytoplasm] + 15 ATP [cytoplasm] + PAS_FragB_0071_translocate_3 [cytoplasm] => 15 H+ [cytoplasm] + 15 Phosphate [cytoplasm] + 15 ADP [cytoplasm] + PAS_FragB_0071 [endoplasmic reticulum]. PAS_FragB_0071_Post_translation_PSTA_sec_BIP_NEFS_complex, no gene assigned.
- H2O [cytoplasm] + PAS_FragB_0071_translocate_3 [cytoplasm] => PAS_FragB_0071 [endoplasmic reticulum] + PAS_FragB_0071_sp [endoplasmic reticulum]. PAS_FragB_0071_Signal peptidase, no gene assigned.
- PAS_FragB_0071_sp [endoplasmic reticulum] => PAS_FragB_0071_sp [cytoplasm]. PAS_FragB_0071_export sp to cytosol, no gene assigned.
- 8 Ubiquitin_for_Transfer [cytoplasm] + PAS_FragB_0071_misf_G5 [endoplasmic reticulum] => 8 Ubiquitin [cytoplasm] + PAS_FragB_0071_misf_G6 [cytoplasm]. PAS_FragB_0071_ERADM_sec_Sbh1p_Sss1p_Ssh1p_Cdc48p_Ubx2p_Ufd1p_Npl4p_complex, no gene assigned.
- PAS_FragB_0071_COP_coated [endoplasmic reticulum] => PAS_FragB_0071_COP_coated [cytoplasm]. PAS_FragB_0071_COPII_common_ERGLA_Sec12p_Sar1p_Sec23p_Sec24p_Erv29p COPII formation, no gene assigned.
- H2O [cytoplasm] + GTP [cytoplasm] + PAS_FragB_0071_COP_coated [cytoplasm] => H+ [cytoplasm] + Phosphate [cytoplasm] + GDP [cytoplasm] + PAS_FragB_0071 [Golgi]. PAS_FragB_0071_COPII_common_ERGLA_Ypt1p_Uso1p_bug1p_Bet3p_Bet5p_Trs20p_Trs23p_Trs31p_Trs33p COPII fusion, no gene assigned.
- 2 H2O [cytoplasm] + 2 GTP [cytoplasm] + PAS_FragB_0071_mature [Golgi] => 2 H+ [cytoplasm] + 2 Phosphate [cytoplasm] + 2 GDP [cytoplasm] + PAS_FragB_0071_mature_COPI_G1 [cytoplasm]. PAS FragB 0071 mature GLER COPI formation Arf1p Gea2p Rer1p Erd2p Cop1p Sec26p Sec27p Sec21p Ret2p Sec28p Ret3p, no gene assigned.
- PAS_FragB_0071_mature_COPI_G1 [cytoplasm] => PAS_FragB_0071_mature [endoplasmic reticulum]. PAS FragB 0071 mature GLER COPI uncoating and fission Rer1p Ret2p Cop1p Sec27p Sec21p Bet1p, no gene assigned.
- PAS_FragB_0071_mature [endoplasmic reticulum] => PAS_FragB_0071_folding [endoplasmic reticulum membrane]. PAS_FragB_0071_mature_GLER3_final demand, no gene assigned.
- PAS_FragB_0071_folding [endoplasmic reticulum membrane] + PAS_chr4_0261_folding [endoplasmic reticulum] + PAS_chr2-1_0417_folding [endoplasmic reticulum membrane] + PAS_chr3_0475_folding [endoplasmic reticulum membrane] + PAS_chr2-2_0427_folding [endoplasmic reticulum membrane] => sec_GPIR_complex [endoplasmic reticulum membrane]. sec_GPIR_complex_formation, no gene assigned.
- 13 H2O [cytoplasm] + 13 ATP [cytoplasm] + PAS_chr1-1_0011_translocate_3 [cytoplasm] => 13 H+ [cytoplasm] + 13 Phosphate [cytoplasm] + 13 ADP [cytoplasm] + PAS_chr1-1_0011 [endoplasmic reticulum]. PAS_chr1-1_0011_Post_translation_PSTA_sec_BIP_NEFS_complex, no gene assigned.
- H2O [cytoplasm] + PAS_chr1-1_0011_translocate_3 [cytoplasm] => PAS_chr1-1_0011 [endoplasmic reticulum] + PAS_chr1-1_0011_sp [endoplasmic reticulum]. PAS_chr1-1_0011_Signal peptidase, no gene assigned.
- PAS_chr1-1_0011_sp [endoplasmic reticulum] => PAS_chr1-1_0011_sp [cytoplasm]. PAS_chr1-1_0011_export sp to cytosol, no gene assigned.
- 8 Ubiquitin_for_Transfer [cytoplasm] + PAS_chr1-1_0011_DSB_misf_G5 [endoplasmic reticulum] => 8 Ubiquitin [cytoplasm] + PAS_chr1-1_0011_DSB_misf_G6 [cytoplasm]. PAS_chr1-1_0011_DSB_Survaliancecplx formation of misfoled protein_Yos9p_Hrd1p_Hrd3p, no gene assigned.
- PAS_chr1-1_0011_DSB_COP_coated [endoplasmic reticulum] => PAS_chr1-1_0011_DSB_COP_coated [cytoplasm]. PAS_chr1-1_0011_DSB_COPII_common_ERGLA_Sec12p_Sar1p_Sec23p_Sec24p_Erv29p COPII formation, no gene assigned.
- H2O [cytoplasm] + GTP [cytoplasm] + PAS_chr1-1_0011_DSB_COP_coated [cytoplasm] => H+ [cytoplasm] + Phosphate [cytoplasm] + GDP [cytoplasm] + PAS_chr1-1_0011_DSB [Golgi]. PAS_chr1-1_0011_DSB_COPII_common_ERGLA_Ypt1p_Uso1p_Bet3p_Bet5p_Trs20p_Trs23p_Trs31p_Trs33p COPII fusion, no gene assigned.
- 2 H2O [cytoplasm] + 2 GTP [cytoplasm] + PAS_chr1-1_0011_DSB_mature [Golgi] => 2 H+ [cytoplasm] + 2 Phosphate [cytoplasm] + 2 GDP [cytoplasm] + PAS_chr1-1_0011_DSB_mature_COPI_G1 [cytoplasm]. PAS chr1-1 0011 DSB mature GLER COPI formation Arf1p Gea2p Rer1p Erd2p Cop1p Sec26p Sec27p Sec21p Ret2p Sec28p Ret3p, no gene assigned.
- PAS_chr1-1_0011_DSB_mature_COPI_G1 [cytoplasm] => PAS_chr1-1_0011_mature [endoplasmic reticulum]. PAS chr1-1 0011 DSB mature GLER COPI uncoating and fission Rer1p Ret2p Cop1p Sec27p Sec21p Bet1p, no gene assigned.
- PAS_chr1-1_0011_mature [endoplasmic reticulum] => PAS_chr1-1_0011_folding [endoplasmic reticulum membrane]. PAS_chr1-1_0011_DSB_mature_GLER3_final demand, no gene assigned.
- PAS_chr4_0844_folding [endoplasmic reticulum] + PAS_chr3_0338_folding [endoplasmic reticulum membrane] + PAS_chr1-1_0011_folding [endoplasmic reticulum membrane] => sec_PDI1_ERV2_Ero1p_complex [endoplasmic reticulum]. sec_PDI1_ERV2_Ero1p_complex_formation, no gene assigned.
- PAS_chr4_0844_folding [endoplasmic reticulum] + PAS_chr1-1_0011_folding [endoplasmic reticulum membrane] => sec_pdi1p_ero1p_complex [endoplasmic reticulum]. sec_pdi1p_ero1p_complex_formation, no gene assigned.
- 2 H2O [cytoplasm] + 2 ATP [cytoplasm] + PAS_chr1-1_0023_translocate_3 [cytoplasm] => 2 H+ [cytoplasm] + 2 Phosphate [cytoplasm] + 2 ADP [cytoplasm] + PAS_chr1-1_0023 [endoplasmic reticulum]. PAS_chr1-1_0023_Post_translation_PSTA_sec_BIP_NEFS_complex, no gene assigned.
- H2O [cytoplasm] + PAS_chr1-1_0023_translocate_3 [cytoplasm] => PAS_chr1-1_0023 [endoplasmic reticulum] + PAS_chr1-1_0023_sp [endoplasmic reticulum]. PAS_chr1-1_0023_Signal peptidase, no gene assigned.
- PAS_chr1-1_0023_sp [endoplasmic reticulum] => PAS_chr1-1_0023_sp [cytoplasm]. PAS_chr1-1_0023_export sp to cytosol, no gene assigned.
- 8 Ubiquitin_for_Transfer [cytoplasm] + PAS_chr1-1_0023_misf_G5 [endoplasmic reticulum] => 8 Ubiquitin [cytoplasm] + PAS_chr1-1_0023_misf_G6 [cytoplasm]. PAS_chr1-1_0023_ERADM_sec_Sbh1p_Sss1p_Ssh1p_Cdc48p_Ubx2p_Ufd1p_Npl4p_complex, no gene assigned.
- PAS_chr1-1_0023_COP_coated [endoplasmic reticulum] => PAS_chr1-1_0023_COP_coated [cytoplasm]. PAS_chr1-1_0023_COPII_common_ERGLA_Sec12p_Sar1p_Sec23p_Sec24p_Erv29p COPII formation, no gene assigned.
- H2O [cytoplasm] + GTP [cytoplasm] + PAS_chr1-1_0023_COP_coated [cytoplasm] => H+ [cytoplasm] + Phosphate [cytoplasm] + GDP [cytoplasm] + PAS_chr1-1_0023 [Golgi]. PAS_chr1-1_0023_COPII_common_ERGLA_Ypt1p_Uso1p_bug1p_Bet3p_Bet5p_Trs20p_Trs23p_Trs31p_Trs33p COPII fusion, no gene assigned.
- 2 H2O [cytoplasm] + 2 GTP [cytoplasm] + PAS_chr1-1_0023_mature [Golgi] => 2 H+ [cytoplasm] + 2 Phosphate [cytoplasm] + 2 GDP [cytoplasm] + PAS_chr1-1_0023_mature_COPI_G1 [cytoplasm]. PAS chr1-1 0023 mature GLER COPI formation Arf1p Gea2p Rer1p Erd2p Cop1p Sec26p Sec27p Sec21p Ret2p Sec28p Ret3p, no gene assigned.
- PAS_chr1-1_0023_mature_COPI_G1 [cytoplasm] => PAS_chr1-1_0023_mature [endoplasmic reticulum]. PAS chr1-1 0023 mature GLER COPI uncoating and fission Rer1p Ret2p Cop1p Sec27p Sec21p Bet1p, no gene assigned.
- PAS_chr1-1_0023_mature [endoplasmic reticulum] => PAS_chr1-1_0023_folding [endoplasmic reticulum membrane]. PAS_chr1-1_0023_mature_GLER3_final demand, no gene assigned.
- PAS_chr2-2_0210_folding [endoplasmic reticulum membrane] + PAS_chr1-3_0202_folding [endoplasmic reticulum membrane] + PAS_chr1-1_0023_folding [endoplasmic reticulum membrane] + PAS_chr2-1_0433_folding [endoplasmic reticulum membrane] + PAS_chr3_1014_folding [endoplasmic reticulum membrane] + PAS_chr4_0395_folding [endoplasmic reticulum membrane] + PAS_chr2-1_0448_folding [cytoplasm] => sec_SEC61SEC63C_complex [endoplasmic reticulum membrane]. sec_SEC61SEC63C_complex_formation, no gene assigned.
- PAS_FragD_0026_folding [cytoplasm] + PAS_chr2-2_0210_folding [endoplasmic reticulum membrane] + PAS_chr1-1_0023_folding [endoplasmic reticulum membrane] + PAS_chr1-4_0629_folding [endoplasmic reticulum membrane] + PAS_chr1-1_0084_folding [endoplasmic reticulum membrane] + PAS_chr1-1_0367_folding [cytoplasm] + AT250_GQ_6801396_folding [nucleus] => sec_Sbh1p_Sss1p_Ssh1p_Cdc48p_Ubx2p_Ufd1p_Npl4p_complex [endoplasmic reticulum membrane]. sec_Sbh1p_Sss1p_Ssh1p_Cdc48p_Ubx2p_Ufd1p_Npl4p_complex_formation, no gene assigned.
- 18 H2O [cytoplasm] + 18 ATP [cytoplasm] + PAS_chr1-1_0035_translocate_3 [cytoplasm] => 18 H+ [cytoplasm] + 18 Phosphate [cytoplasm] + 18 ADP [cytoplasm] + PAS_chr1-1_0035 [endoplasmic reticulum]. PAS_chr1-1_0035_Post_translation_PSTA_sec_BIP_NEFS_complex, no gene assigned.
- H2O [cytoplasm] + PAS_chr1-1_0035_translocate_3 [cytoplasm] => PAS_chr1-1_0035 [endoplasmic reticulum] + PAS_chr1-1_0035_sp [endoplasmic reticulum]. PAS_chr1-1_0035_Signal peptidase, no gene assigned.
- PAS_chr1-1_0035_sp [endoplasmic reticulum] => PAS_chr1-1_0035_sp [cytoplasm]. PAS_chr1-1_0035_export sp to cytosol, no gene assigned.
- 8 Ubiquitin_for_Transfer [cytoplasm] + PAS_chr1-1_0035_misf_G5 [endoplasmic reticulum] => 8 Ubiquitin [cytoplasm] + PAS_chr1-1_0035_misf_G6 [cytoplasm]. PAS_chr1-1_0035_Survaliancecplx formation of misfoled protein_Yos9p_Hrd1p_Hrd3p, no gene assigned.
- PAS_chr1-1_0035_COP_coated [endoplasmic reticulum] => PAS_chr1-1_0035_COP_coated [cytoplasm]. PAS_chr1-1_0035_COPII_common_ERGLA_Sec12p_Sar1p_Sec23p_Sec24p_Erv29p COPII formation, no gene assigned.
- H2O [cytoplasm] + GTP [cytoplasm] + PAS_chr1-1_0035_COP_coated [cytoplasm] => H+ [cytoplasm] + Phosphate [cytoplasm] + GDP [cytoplasm] + PAS_chr1-1_0035 [Golgi]. PAS_chr1-1_0035_COPII_common_ERGLA_Ypt1p_Uso1p_Bet3p_Bet5p_Trs20p_Trs23p_Trs31p_Trs33p COPII fusion, no gene assigned.
- PAS_chr1-1_0035_mature [Golgi] => PAS_chr1-1_0035_folding [cytoplasm]. PAS chr1-1 0035 mature transportFromGolgiToOthercompartment, no gene assigned.
- PAS_chr1-3_0161_folding [endoplasmic reticulum membrane] + PAS_chr1-3_0236_folding [endoplasmic reticulum membrane] + PAS_chr1-1_0294_folding [cytoplasm] + PAS_chr1-1_0181_folding [cytoplasm] + PAS_chr4_0225_folding [cytoplasm] + PAS_chr1-1_0035_folding [cytoplasm] => sec_Rer1p_Ret2p_Cop1p_Sec27p_Sec21p_Bet1p_complex [Golgi membrane]. sec_Rer1p_Ret2p_Cop1p_Sec27p_Sec21p_Bet1p_complex_formation, no gene assigned.
- 13 H2O [cytoplasm] + 13 ATP [cytoplasm] + PAS_chr1-1_0084_translocate_3 [cytoplasm] => 13 H+ [cytoplasm] + 13 Phosphate [cytoplasm] + 13 ADP [cytoplasm] + PAS_chr1-1_0084 [endoplasmic reticulum]. PAS_chr1-1_0084_Post_translation_PSTA_sec_BIP_NEFS_complex, no gene assigned.
- H2O [cytoplasm] + PAS_chr1-1_0084_translocate_3 [cytoplasm] => PAS_chr1-1_0084 [endoplasmic reticulum] + PAS_chr1-1_0084_sp [endoplasmic reticulum]. PAS_chr1-1_0084_Signal peptidase, no gene assigned.
- PAS_chr1-1_0084_sp [endoplasmic reticulum] => PAS_chr1-1_0084_sp [cytoplasm]. PAS_chr1-1_0084_export sp to cytosol, no gene assigned.
- 8 Ubiquitin_for_Transfer [cytoplasm] + PAS_chr1-1_0084_OG_M1_misf_G5 [endoplasmic reticulum] => 8 Ubiquitin [cytoplasm] + PAS_chr1-1_0084_OG_M1_misf_G6 [cytoplasm]. PAS chr1-1 0084 OG M1 ERADM sec Sbh1p Sss1p Ssh1p Cdc48p Ubx2p Ufd1p Npl4p complex, no gene assigned.
- PAS_chr1-1_0084_OG_M1_misf_G6 [cytoplasm] => 2 D-Mannose [endoplasmic reticulum] + PAS_chr1-1_0084_misfolding [cytoplasm]. PAS chr1-1 0084 OG M1 ERAD sec Dsk2p Rad23p Png1p Uba1p complex, no gene assigned.
- PAS_chr1-1_0084_OG_M1_COP_coated [endoplasmic reticulum] => PAS_chr1-1_0084_OG_M1_COP_coated [cytoplasm]. PAS_chr1-1_0084_OG_M1_COPII_common_ERGLA_Sec12p_Sar1p_Sec23p_Sec24p_Erv29p COPII formation, no gene assigned.
- H2O [cytoplasm] + GTP [cytoplasm] + PAS_chr1-1_0084_OG_M1_COP_coated [cytoplasm] => H+ [cytoplasm] + Phosphate [cytoplasm] + GDP [cytoplasm] + PAS_chr1-1_0084_OG_M1 [Golgi]. PAS_chr1-1_0084_OG_M1_COPII_common_ERGLA_Ypt1p_Uso1p_bug1p_Bet3p_Bet5p_Trs20p_Trs23p_Trs31p_Trs33p COPII fusion, no gene assigned.
- 2 H2O [cytoplasm] + 2 GTP [cytoplasm] + PAS_chr1-1_0084_OG_M1_GOG_G1_mature [Golgi] => 2 H+ [cytoplasm] + 2 Phosphate [cytoplasm] + 2 GDP [cytoplasm] + PAS_chr1-1_0084_OG_M1_GOG_G1_mature_COPI_G1 [cytoplasm]. PAS chr1-1 0084 OG M1 GOG G1 mature GLER COPI formation Arf1p Gea2p Rer1p Erd2p Cop1p Sec26p Sec27p Sec21p Ret2p Sec28p Ret3p, no gene assigned.
- PAS_chr1-1_0084_OG_M1_GOG_G1_mature_COPI_G1 [cytoplasm] => PAS_chr1-1_0084_mature [endoplasmic reticulum]. PAS chr1-1 0084 OG M1 GOG G1 mature GLER COPI uncoating and fission Rer1p Ret2p Cop1p Sec27p Sec21p Bet1p, no gene assigned.
- PAS_chr1-1_0084_mature [endoplasmic reticulum] => PAS_chr1-1_0084_folding [endoplasmic reticulum membrane]. PAS_chr1-1_0084_OG_M1_GOG_G1_mature_GLER3_final demand, no gene assigned.
- 24 H2O [cytoplasm] + 24 ATP [cytoplasm] + PAS_chr1-1_0123_translocate_3 [cytoplasm] => 24 H+ [cytoplasm] + 24 Phosphate [cytoplasm] + 24 ADP [cytoplasm] + PAS_chr1-1_0123 [endoplasmic reticulum]. PAS_chr1-1_0123_Post_translation_PSTA_sec_BIP_NEFS_complex, no gene assigned.
- H2O [cytoplasm] + PAS_chr1-1_0123_translocate_3 [cytoplasm] => PAS_chr1-1_0123 [endoplasmic reticulum] + PAS_chr1-1_0123_sp [endoplasmic reticulum]. PAS_chr1-1_0123_Signal peptidase, no gene assigned.
- PAS_chr1-1_0123_sp [endoplasmic reticulum] => PAS_chr1-1_0123_sp [cytoplasm]. PAS_chr1-1_0123_export sp to cytosol, no gene assigned.
- 8 Ubiquitin_for_Transfer [cytoplasm] + PAS_chr1-1_0123_OG_M1_M9_misf_G5 [endoplasmic reticulum] => 8 Ubiquitin [cytoplasm] + PAS_chr1-1_0123_OG_M1_M9_misf_G6 [cytoplasm]. PAS chr1-1 0123 OG M1 M9 ERADM sec Sbh1p Sss1p Ssh1p Cdc48p Ubx2p Ufd1p Npl4p complex, no gene assigned.
- PAS_chr1-1_0123_OG_M1_M9_misf_G6 [cytoplasm] => 4 N-Acetyl-D-glucosamine 1-phosphate [cytoplasm] + 15 D-Mannose [endoplasmic reticulum] + PAS_chr1-1_0123_misfolding [cytoplasm]. PAS chr1-1 0123 OG M1 M9 ERAD sec Dsk2p Rad23p Png1p Uba1p complex, no gene assigned.
- PAS_chr1-1_0123_OG_M1_M8_COP_coated [endoplasmic reticulum] => PAS_chr1-1_0123_OG_M1_M8_COP_coated [cytoplasm]. PAS_chr1-1_0123_OG_M1_M8_COPII_common_ERGLA_Sec12p_Sar1p_Sec23p_Sec24p_Erv29p COPII formation, no gene assigned.
- H2O [cytoplasm] + GTP [cytoplasm] + PAS_chr1-1_0123_OG_M1_M8_COP_coated [cytoplasm] => H+ [cytoplasm] + Phosphate [cytoplasm] + GDP [cytoplasm] + PAS_chr1-1_0123_OG_M1_M8 [Golgi]. PAS_chr1-1_0123_OG_M1_M8_COPII_common_ERGLA_Ypt1p_Uso1p_bug1p_Bet3p_Bet5p_Trs20p_Trs23p_Trs31p_Trs33p COPII fusion, no gene assigned.
- 2 H2O [cytoplasm] + 2 GTP [cytoplasm] + PAS_chr1-1_0123_OG_M1_M8_GNG_G4_GOG_G1_mature [Golgi] => 2 H+ [cytoplasm] + 2 Phosphate [cytoplasm] + 2 GDP [cytoplasm] + PAS_chr1-1_0123_OG_M1_M8_GNG_G4_GOG_G1_mature_COPI_G1 [cytoplasm]. PAS chr1-1 0123 OG M1 M8 GNG G4 GOG G1 mature GLER COPI formation Arf1p Gea2p Rer1p Erd2p Cop1p Sec26p Sec27p Sec21p Ret2p Sec28p Ret3p, no gene assigned.
- PAS_chr1-1_0123_OG_M1_M8_GNG_G4_GOG_G1_mature_COPI_G1 [cytoplasm] => PAS_chr1-1_0123_mature [endoplasmic reticulum]. PAS chr1-1 0123 OG M1 M8 GNG G4 GOG G1 mature GLER COPI uncoating and fission Rer1p Ret2p Cop1p Sec27p Sec21p Bet1p, no gene assigned.
- PAS_chr1-1_0123_mature [endoplasmic reticulum] => PAS_chr1-1_0123_folding [endoplasmic reticulum membrane]. PAS_chr1-1_0123_OG_M1_M8_GNG_G4_GOG_G1_mature_GLER3_final demand, no gene assigned.
- H2O [cytoplasm] + PAS_chr1-1_0237_translocate_3 [cytoplasm] => PAS_chr1-1_0237 [endoplasmic reticulum] + PAS_chr1-1_0237_sp [endoplasmic reticulum]. PAS_chr1-1_0237 Signal peptidase, no gene assigned.
- PAS_chr1-1_0237_sp [endoplasmic reticulum] => PAS_chr1-1_0237_sp [cytoplasm]. PAS_chr1-1_0237_export sp to cytosol, no gene assigned.
- 8 Ubiquitin_for_Transfer [cytoplasm] + PAS_chr1-1_0237_misf_G5 [endoplasmic reticulum] => 8 Ubiquitin [cytoplasm] + PAS_chr1-1_0237_misf_G6 [cytoplasm]. PAS_chr1-1_0237_Survaliancecplx formation of misfoled protein_Yos9p_Hrd1p_Hrd3p, no gene assigned.
- PAS_chr1-1_0237_COP_coated [endoplasmic reticulum] => PAS_chr1-1_0237_COP_coated [cytoplasm]. PAS_chr1-1_0237_COPII_common_ERGLA_Sec12p_Sar1p_Sec23p_Sec24p_Erv29p COPII formation, no gene assigned.
- H2O [cytoplasm] + GTP [cytoplasm] + PAS_chr1-1_0237_COP_coated [cytoplasm] => H+ [cytoplasm] + Phosphate [cytoplasm] + GDP [cytoplasm] + PAS_chr1-1_0237 [Golgi]. PAS_chr1-1_0237_COPII_common_ERGLA_Ypt1p_Uso1p_Bet3p_Bet5p_Trs20p_Trs23p_Trs31p_Trs33p COPII fusion, no gene assigned.
- 2 H2O [cytoplasm] + 2 GTP [cytoplasm] + PAS_chr1-1_0237_mature [Golgi] => 2 H+ [cytoplasm] + 2 Phosphate [cytoplasm] + 2 GDP [cytoplasm] + PAS_chr1-1_0237_mature_COPI_G1 [cytoplasm]. PAS chr1-1 0237 mature GLER COPI formation Arf1p Gea2p Rer1p Erd2p Cop1p Sec26p Sec27p Sec21p Ret2p Sec28p Ret3p, no gene assigned.
- PAS_chr1-1_0237_mature_COPI_G1 [cytoplasm] => PAS_chr1-1_0237_mature [endoplasmic reticulum]. PAS chr1-1 0237 mature GLER COPI uncoating and fission Rer1p Ret2p Cop1p Sec27p Sec21p Bet1p, no gene assigned.
- 6 H2O [cytoplasm] + 6 ATP [cytoplasm] + PAS_chr1-1_0437_translocate_3 [cytoplasm] => 6 H+ [cytoplasm] + 6 Phosphate [cytoplasm] + 6 ADP [cytoplasm] + PAS_chr1-1_0437 [endoplasmic reticulum]. PAS_chr1-1_0437_Post_translation_PSTA_sec_BIP_NEFS_complex, no gene assigned.
- H2O [cytoplasm] + PAS_chr1-1_0437_translocate_3 [cytoplasm] => PAS_chr1-1_0437 [endoplasmic reticulum] + PAS_chr1-1_0437_sp [endoplasmic reticulum]. PAS_chr1-1_0437_Signal peptidase, no gene assigned.
- PAS_chr1-1_0437_sp [endoplasmic reticulum] => PAS_chr1-1_0437_sp [cytoplasm]. PAS_chr1-1_0437_export sp to cytosol, no gene assigned.
- 8 Ubiquitin_for_Transfer [cytoplasm] + PAS_chr1-1_0437_GPI_G6_misf_G5 [endoplasmic reticulum] => 8 Ubiquitin [cytoplasm] + PAS_chr1-1_0437_GPI_G6_misf_G6 [cytoplasm]. PAS chr1-1 0437 GPI G6 ERADM sec Sbh1p Sss1p Ssh1p Cdc48p Ubx2p Ufd1p Npl4p complex, no gene assigned.
- PAS_chr1-1_0437_GPI_G6_GPI_G1_COP [endoplasmic reticulum] => PAS_chr1-1_0437_GPI_G6_GPI_G2_COP [cytoplasm]. PAS_chr1-1_0437_GPI_G6_COPII_GPI_ERGLB_Sec13p_Sec31p_Sec16p_Sed4p_Sec5p_Sec17p COPII formation, no gene assigned.
- H2O [cytoplasm] + GTP [cytoplasm] + PAS_chr1-1_0437_GPI_G6_GPI_G2_COP [cytoplasm] => H+ [cytoplasm] + Phosphate [cytoplasm] + GDP [cytoplasm] + PAS_chr1-1_0437_GPI_G6 [Golgi]. PAS_chr1-1_0437_GPI_G6_COPII_GPI_ERGLB_Ypt1p_Uso1p_Bet3p_Bet5p_Trs20p_Trs23p_Trs31p_Trs33p_complex COPII fusion, no gene assigned.
- 2 H2O [cytoplasm] + 2 GTP [cytoplasm] + PAS_chr1-1_0437_GPI_G6_mature [Golgi] => 2 H+ [cytoplasm] + 2 Phosphate [cytoplasm] + 2 GDP [cytoplasm] + PAS_chr1-1_0437_GPI_G6_mature_COPI_G1 [cytoplasm]. PAS chr1-1 0437 GPI G6 mature GLER COPI formation Arf1p Gea2p Rer1p Erd2p Cop1p Sec26p Sec27p Sec21p Ret2p Sec28p Ret3p, no gene assigned.
- PAS_chr1-1_0437_GPI_G6_mature_COPI_G1 [cytoplasm] => PAS_chr1-1_0437_mature [endoplasmic reticulum]. PAS chr1-1 0437 GPI G6 mature GLER COPI uncoating and fission Rer1p Ret2p Cop1p Sec27p Sec21p Bet1p, no gene assigned.
- PAS_chr1-1_0437_mature [endoplasmic reticulum] => PAS_chr1-1_0437_folding [endoplasmic reticulum membrane]. PAS_chr1-1_0437_GPI_G6_mature_GLER3_final demand, no gene assigned.
- PAS_chr1-1_0437_folding [endoplasmic reticulum membrane] + PAS_chr3_0924_folding [cytoplasm] + PAS_chr3_0343_folding [endoplasmic reticulum membrane] + PAS_chr3_1018_folding [endoplasmic reticulum membrane] + PAS_chr4_0156_folding [endoplasmic reticulum membrane] + PAS_chr2-1_0546_folding [endoplasmic reticulum membrane] + PAS_chr2-2_0475_folding [endoplasmic reticulum] => sec_Ubc6p_Ubc7p_Yos9p_Hrd1p_Hrd3p_Der1p_Usa1p_complex [endoplasmic reticulum membrane]. sec_Ubc6p_Ubc7p_Yos9p_Hrd1p_Hrd3p_Der1p_Usa1p_complex_formation, no gene assigned.
- PAS_chr1-1_0437_folding [endoplasmic reticulum membrane] + PAS_chr3_0924_folding [cytoplasm] + PAS_chr3_0538_folding [nucleus] => sec_Ubc6p_Ubc7p_Doa10p_complex [endoplasmic reticulum membrane]. sec_Ubc6p_Ubc7p_Doa10p_complex_formation, no gene assigned.
- PAS_chr1-1_0437_folding [endoplasmic reticulum membrane] + PAS_chr3_0924_folding [cytoplasm] + PAS_chr3_1018_folding [endoplasmic reticulum membrane] + PAS_chr4_0156_folding [endoplasmic reticulum membrane] + PAS_chr2-1_0546_folding [endoplasmic reticulum membrane] => sec_Ubc6p_Ubc7p_Hrd1p_Hrd3p_Der1p_complex [endoplasmic reticulum membrane]. sec_Ubc6p_Ubc7p_Hrd1p_Hrd3p_Der1p_complex_formation, no gene assigned.
- 3 H2O [cytoplasm] + 3 ATP [cytoplasm] + PAS_chr1-1_0491_translocate_3 [cytoplasm] => 3 H+ [cytoplasm] + 3 Phosphate [cytoplasm] + 3 ADP [cytoplasm] + PAS_chr1-1_0491 [endoplasmic reticulum]. PAS_chr1-1_0491_Post_translation_PSTA_sec_BIP_NEFS_complex, no gene assigned.
- H2O [cytoplasm] + PAS_chr1-1_0491_translocate_3 [cytoplasm] => PAS_chr1-1_0491 [endoplasmic reticulum] + PAS_chr1-1_0491_sp [endoplasmic reticulum]. PAS_chr1-1_0491_Signal peptidase, no gene assigned.
- PAS_chr1-1_0491_sp [endoplasmic reticulum] => PAS_chr1-1_0491_sp [cytoplasm]. PAS_chr1-1_0491_export sp to cytosol, no gene assigned.
- 8 Ubiquitin_for_Transfer [cytoplasm] + PAS_chr1-1_0491_OG_M1_misf_G5 [endoplasmic reticulum] => 8 Ubiquitin [cytoplasm] + PAS_chr1-1_0491_OG_M1_misf_G6 [cytoplasm]. PAS chr1-1 0491 OG M1 ERADM sec Sbh1p Sss1p Ssh1p Cdc48p Ubx2p Ufd1p Npl4p complex, no gene assigned.
- PAS_chr1-1_0491_OG_M1_misf_G6 [cytoplasm] => D-Mannose [endoplasmic reticulum] + PAS_chr1-1_0491_misfolding [cytoplasm]. PAS chr1-1 0491 OG M1 ERAD sec Dsk2p Rad23p Png1p Uba1p complex, no gene assigned.
- PAS_chr1-1_0491_OG_M1_COP_coated [endoplasmic reticulum] => PAS_chr1-1_0491_OG_M1_COP_coated [cytoplasm]. PAS_chr1-1_0491_OG_M1_COPII_common_ERGLA_Sec12p_Sar1p_Sec23p_Sec24p_Erv29p COPII formation, no gene assigned.
- H2O [cytoplasm] + GTP [cytoplasm] + PAS_chr1-1_0491_OG_M1_COP_coated [cytoplasm] => H+ [cytoplasm] + Phosphate [cytoplasm] + GDP [cytoplasm] + PAS_chr1-1_0491_OG_M1 [Golgi]. PAS_chr1-1_0491_OG_M1_COPII_common_ERGLA_Ypt1p_Uso1p_bug1p_Bet3p_Bet5p_Trs20p_Trs23p_Trs31p_Trs33p COPII fusion, no gene assigned.
- 2 H2O [cytoplasm] + 2 GTP [cytoplasm] + PAS_chr1-1_0491_OG_M1_GOG_G1_mature [Golgi] => 2 H+ [cytoplasm] + 2 Phosphate [cytoplasm] + 2 GDP [cytoplasm] + PAS_chr1-1_0491_OG_M1_GOG_G1_mature_COPI_G1 [cytoplasm]. PAS chr1-1 0491 OG M1 GOG G1 mature GLER COPI formation Arf1p Gea2p Rer1p Erd2p Cop1p Sec26p Sec27p Sec21p Ret2p Sec28p Ret3p, no gene assigned.
- PAS_chr1-1_0491_OG_M1_GOG_G1_mature_COPI_G1 [cytoplasm] => PAS_chr1-1_0491_mature [endoplasmic reticulum]. PAS chr1-1 0491 OG M1 GOG G1 mature GLER COPI uncoating and fission Rer1p Ret2p Cop1p Sec27p Sec21p Bet1p, no gene assigned.
- PAS_chr1-1_0491_mature [endoplasmic reticulum] => PAS_chr1-1_0491_folding [endoplasmic reticulum membrane]. PAS_chr1-1_0491_OG_M1_GOG_G1_mature_GLER3_final demand, no gene assigned.
- 5 H2O [cytoplasm] + 5 ATP [cytoplasm] + PAS_chr1-3_0080_translocate_3 [cytoplasm] => 5 H+ [cytoplasm] + 5 Phosphate [cytoplasm] + 5 ADP [cytoplasm] + PAS_chr1-3_0080 [endoplasmic reticulum]. PAS_chr1-3_0080_Post_translation_PSTA_sec_BIP_NEFS_complex, no gene assigned.
- H2O [cytoplasm] + PAS_chr1-3_0080_translocate_3 [cytoplasm] => PAS_chr1-3_0080 [endoplasmic reticulum] + PAS_chr1-3_0080_sp [endoplasmic reticulum]. PAS_chr1-3_0080_Signal peptidase, no gene assigned.
- PAS_chr1-3_0080_sp [endoplasmic reticulum] => PAS_chr1-3_0080_sp [cytoplasm]. PAS_chr1-3_0080_export sp to cytosol, no gene assigned.
- 8 Ubiquitin_for_Transfer [cytoplasm] + PAS_chr1-3_0080_misf_G5 [endoplasmic reticulum] => 8 Ubiquitin [cytoplasm] + PAS_chr1-3_0080_misf_G6 [cytoplasm]. PAS_chr1-3_0080_Survaliancecplx formation of misfoled protein_Yos9p_Hrd1p_Hrd3p, no gene assigned.
- PAS_chr1-3_0080_COP_coated [endoplasmic reticulum] => PAS_chr1-3_0080_COP_coated [cytoplasm]. PAS_chr1-3_0080_COPII_common_ERGLA_Sec12p_Sar1p_Sec23p_Sec24p_Erv29p COPII formation, no gene assigned.
- H2O [cytoplasm] + GTP [cytoplasm] + PAS_chr1-3_0080_COP_coated [cytoplasm] => H+ [cytoplasm] + Phosphate [cytoplasm] + GDP [cytoplasm] + PAS_chr1-3_0080 [Golgi]. PAS_chr1-3_0080_COPII_common_ERGLA_Ypt1p_Uso1p_Bet3p_Bet5p_Trs20p_Trs23p_Trs31p_Trs33p COPII fusion, no gene assigned.
- 6 H2O [cytoplasm] + 6 ATP [cytoplasm] + PAS_chr1-3_0091_translocate_3 [cytoplasm] => 6 H+ [cytoplasm] + 6 Phosphate [cytoplasm] + 6 ADP [cytoplasm] + PAS_chr1-3_0091 [endoplasmic reticulum]. PAS_chr1-3_0091_Post_translation_PSTA_sec_BIP_NEFS_complex, no gene assigned.
- H2O [cytoplasm] + PAS_chr1-3_0091_translocate_3 [cytoplasm] => PAS_chr1-3_0091 [endoplasmic reticulum] + PAS_chr1-3_0091_sp [endoplasmic reticulum]. PAS_chr1-3_0091_Signal peptidase, no gene assigned.
- PAS_chr1-3_0091_sp [endoplasmic reticulum] => PAS_chr1-3_0091_sp [cytoplasm]. PAS_chr1-3_0091_export sp to cytosol, no gene assigned.
- 8 Ubiquitin_for_Transfer [cytoplasm] + PAS_chr1-3_0091_M9_misf_G5 [endoplasmic reticulum] => 8 Ubiquitin [cytoplasm] + PAS_chr1-3_0091_M9_misf_G6 [cytoplasm]. PAS_chr1-3_0091_M9_Survaliancecplx formation of misfoled protein_Yos9p_Hrd1p_Hrd3p, no gene assigned.
- PAS_chr1-3_0091_M9_misf_G6 [cytoplasm] => 4 N-Acetyl-D-glucosamine 1-phosphate [cytoplasm] + 14 D-Mannose [endoplasmic reticulum] + PAS_chr1-3_0091_misfolding [cytoplasm]. PAS chr1-3 0091 M9 ERAD sec Dsk2p Rad23p Png1p Uba1p complex, no gene assigned.
- PAS_chr1-3_0091_M8_COP_coated [endoplasmic reticulum] => PAS_chr1-3_0091_M8_COP_coated [cytoplasm]. PAS_chr1-3_0091_M8_COPII_common_ERGLA_Sec12p_Sar1p_Sec23p_Sec24p_Erv29p COPII formation, no gene assigned.
- H2O [cytoplasm] + GTP [cytoplasm] + PAS_chr1-3_0091_M8_COP_coated [cytoplasm] => H+ [cytoplasm] + Phosphate [cytoplasm] + GDP [cytoplasm] + PAS_chr1-3_0091_M8 [Golgi]. PAS_chr1-3_0091_M8_COPII_common_ERGLA_Ypt1p_Uso1p_Bet3p_Bet5p_Trs20p_Trs23p_Trs31p_Trs33p COPII fusion, no gene assigned.
- 2 H2O [cytoplasm] + 2 GTP [cytoplasm] + PAS_chr1-3_0091_M8_GNG_G4_mature [Golgi] => 2 H+ [cytoplasm] + 2 Phosphate [cytoplasm] + 2 GDP [cytoplasm] + PAS_chr1-3_0091_M8_GNG_G4_mature_COPI_G1 [cytoplasm]. PAS chr1-3 0091 M8 GNG G4 mature GLER COPI formation Arf1p Gea2p Rer1p Erd2p Cop1p Sec26p Sec27p Sec21p Ret2p Sec28p Ret3p, no gene assigned.
- PAS_chr1-3_0091_M8_GNG_G4_mature_COPI_G1 [cytoplasm] => PAS_chr1-3_0091_mature [endoplasmic reticulum]. PAS chr1-3 0091 M8 GNG G4 mature GLER COPI uncoating and fission Rer1p Ret2p Cop1p Sec27p Sec21p Bet1p, no gene assigned.
- PAS_chr1-3_0161_translocate_2 [cytoplasm] => PAS_chr1-3_0161 [endoplasmic reticulum]. PAS_chr1-3_0161_Post_translation_PSTB_sec_Get1_Get2_complex, no gene assigned.
- 8 Ubiquitin_for_Transfer [cytoplasm] + PAS_chr1-3_0161_GPI_G6_M9_misf_G5 [endoplasmic reticulum] => 8 Ubiquitin [cytoplasm] + PAS_chr1-3_0161_GPI_G6_M9_misf_G6 [cytoplasm]. PAS chr1-3 0161 GPI G6 M9 ERADM sec Sbh1p Sss1p Ssh1p Cdc48p Ubx2p Ufd1p Npl4p complex, no gene assigned.
- PAS_chr1-3_0161_GPI_G6_M9_misf_G6 [cytoplasm] => 2 N-Acetyl-D-glucosamine 1-phosphate [cytoplasm] + 7 D-Mannose [endoplasmic reticulum] + PAS_chr1-3_0161_misfolding [cytoplasm]. PAS chr1-3 0161 GPI G6 M9 ERAD sec Dsk2p Rad23p Png1p Uba1p complex, no gene assigned.
- PAS_chr1-3_0161_GPI_G6_M8_GPI_G1_COP [endoplasmic reticulum] => PAS_chr1-3_0161_GPI_G6_M8_GPI_G2_COP [cytoplasm]. PAS_chr1-3_0161_GPI_G6_M8_COPII_GPI_ERGLB_Sec13p_Sec31p_Sec16p_Sed4p_Sec5p_Sec17p COPII formation, no gene assigned.
- H2O [cytoplasm] + GTP [cytoplasm] + PAS_chr1-3_0161_GPI_G6_M8_GPI_G2_COP [cytoplasm] => H+ [cytoplasm] + Phosphate [cytoplasm] + GDP [cytoplasm] + PAS_chr1-3_0161_GPI_G6_M8 [Golgi]. PAS_chr1-3_0161_GPI_G6_M8_COPII_GPI_ERGLB_Ypt1p_Uso1p_Bet3p_Bet5p_Trs20p_Trs23p_Trs31p_Trs33p_complex COPII fusion, no gene assigned.
- 2 H2O [cytoplasm] + 2 GTP [cytoplasm] + PAS_chr1-3_0161_GPI_G6_M8_GNG_G4_mature [Golgi] => 2 H+ [cytoplasm] + 2 Phosphate [cytoplasm] + 2 GDP [cytoplasm] + PAS_chr1-3_0161_GPI_G6_M8_GNG_G4_mature_COPI_G1 [cytoplasm]. PAS chr1-3 0161 GPI G6 M8 GNG G4 mature GLER COPI formation Arf1p Gea2p Rer1p Erd2p Cop1p Sec26p Sec27p Sec21p Ret2p Sec28p Ret3p, no gene assigned.
- PAS_chr1-3_0161_GPI_G6_M8_GNG_G4_mature_COPI_G1 [cytoplasm] => PAS_chr1-3_0161_mature [endoplasmic reticulum]. PAS chr1-3 0161 GPI G6 M8 GNG G4 mature GLER COPI uncoating and fission Rer1p Ret2p Cop1p Sec27p Sec21p Bet1p, no gene assigned.
- PAS_chr1-3_0161_mature [endoplasmic reticulum] => PAS_chr1-3_0161_folding [endoplasmic reticulum membrane]. PAS_chr1-3_0161_GPI_G6_M8_GNG_G4_mature_GLER3_final demand, no gene assigned.
- PAS_chr4_0606_folding [endoplasmic reticulum membrane] + PAS_chr1-1_0180_folding [cytoplasm] + PAS_chr4_0600_folding [cytoplasm] + PAS_chr3_0614_folding [cytoplasm] + PAS_chr1-3_0161_folding [endoplasmic reticulum membrane] + PAS_chr2-2_0453_folding [Golgi membrane] => sec_Sec12p_Sar1p_Sec23p_Sec24p_Bet1p_Bos1p_complex [endoplasmic reticulum membrane]. sec_Sec12p_Sar1p_Sec23p_Sec24p_Bet1p_Bos1p_complex_formation, no gene assigned.
- PAS_chr4_0606_folding [endoplasmic reticulum membrane] + PAS_chr1-1_0180_folding [cytoplasm] + PAS_chr1-3_0161_folding [endoplasmic reticulum membrane] + PAS_chr2-2_0453_folding [Golgi membrane] + PAS_chr1-1_0048_folding [cytoplasm] + PAS_chr4_0484_folding [cytoplasm] => sec_Sec12p_Sar1p_Shl23p_Lst1p_Bet1p_Bos1p_complex [endoplasmic reticulum membrane]. sec_Sec12p_Sar1p_Shl23p_Lst1p_Bet1p_Bos1p_complex_formation, no gene assigned.

Subsystem: Transport